Glycine, serine and threonine metabolism in Chromobacterium violaceum (strain ATCC 12472 / DSM 30191 / JCM 1249 / NBRC 12614 / NCIMB 9131 / NCTC 9757)
Subsystem of Path2Models BMID000000140220, a genome-scale metabolic model of Chromobacterium violaceum (strain ATCC 12472 / DSM 30191 / JCM 1249 / NBRC 12614 / NCIMB 9131 / NCTC 9757). It holds 34 reactions and 65 genes.
The model assigns no subsystems; reactions are grouped by the KEGG pathway of their KEGG reaction, so a group may be only a fragment of its pathway. Arrows are two-way because the pipeline did not curate directions.

- 2-oxoglutarate + L-2,4-diazaniumylbutyrate <=> L-aspartate 4-semialdehyde + L-glutamate in the intracellular. L-2,4-diaminobutyrate:2-oxoglutarate 4-aminotransferase (EC 2.6.1.-, 2.6.1.76), encoded by CV_RS13700 or CV_RS13730 or MetaCyc_GHUD_2863_MONOMER.
- H(+) + 4-phosphonato-L-aspartic acid(2-) + NADPH <=> L-aspartate 4-semialdehyde + NADP(+) + phosphate in the intracellular. L-Aspartate-4-semialdehyde:NADP+ oxidoreductase (phosphorylating) (EC 1.2.1.11), encoded by CV_RS13565 or asd or MetaCyc_GHUD_2826_MONOMER or MetaCyc_GHUD_2827_MONOMER.
- H(+) + NADH(2-) + L-aspartate 4-semialdehyde <=> L-homoserine zwitterion + NAD(+) in the intracellular. L-Homoserine:NAD+ oxidoreductase (EC 1.1.1.3), encoded by CV_RS04865.
- H(+) + O-phosphonato-L-homoserine(2-) + ADP <=> ATP + L-homoserine zwitterion in the intracellular. ATP:L-homoserine O-phosphotransferase (EC 2.7.1.39), encoded by CV_RS03795 or MetaCyc_GHUD_788_MONOMER.
- H(+) + L-aspartate 4-semialdehyde + NADPH <=> L-homoserine zwitterion + NADP(+) in the intracellular. L-homoserine:NADP+ oxidoreductase (EC 1.1.1.3), encoded by CV_RS04865 or MetaCyc_GHUD_1013_MONOMER.
- H(+) + 3-hydroxypyruvate + NADPH <=> D-glycerate + NADP(+) in the intracellular. D-Glycerate:NADP+ 2-oxidoreductase (EC 1.1.1.79, 1.1.1.81, 1.1.1.92), encoded by CV_RS08455 or CV_RS18110 or CV_RS18750 or MetaCyc_GHUD_3755_MONOMER.
- H(+) + NADH(2-) + 3-hydroxypyruvate <=> D-glycerate + NAD(+) in the intracellular. D-Glycerate:NAD+ 2-oxidoreductase (EC 1.1.1.26, 1.1.1.29, 1.1.1.79, 1.1.1.81), encoded by CV_RS18750 or CV_RS08455 or CV_RS18110 or MetaCyc_GHUD_3885_MONOMER.
- H(+) + 2-phospho-D-glycerate + ADP <=> D-glycerate + ATP in the intracellular. ATP:(R)-glycerate 2-phosphotransferase (EC 2.7.1.165, 2.7.1.31), encoded by MetaCyc_GHUD_3755_MONOMER.
- 2 H(+) + NADH(2-) + L-2-amino-3-oxobutanoate <=> L-threonine zwitterion + NAD(+) in the intracellular. L-threonine:NAD+ oxidoreductase (EC 1.1.1.103), encoded by tdh or MetaCyc_GHUD_1700_MONOMER.
- H(+) + NADH(2-) + lipoylprotein <=> dihydrolipoylprotein + NAD(+) in the intracellular. dihydrolipoylprotein:NAD+ oxidoreductase (EC 1.8.1.4), encoded by lpdA or lpdA or CV_RS09945.
- NH4(+) + dihydrolipoylprotein + (6R)-5,10-methylenetetrahydrofolate <=> (6S)-5,6,7,8-tetrahydrofolate + S(8)-aminomethyldihydrolipoylprotein in the intracellular. S-aminomethyldihydrolipoylprotein:(6S)-tetrahydrofolate aminomethyltransferase (ammonia-forming) (EC 2.1.2.10), encoded by gcvT or glyA.
- CO(2) + S(8)-aminomethyldihydrolipoylprotein <=> glycine + lipoylprotein in the intracellular. glycine:lipoylprotein oxidoreductase (decarboxylating and acceptor-aminomethylating) (EC 1.4.4.2), encoded by gcvP.
- glycine + acetaldehyde <=> L-allothreonine zwitterion in the intracellular. L-Allothreonine acetaldehyde-lyase (EC 4.1.2.48, 4.1.2.49, 4.1.2.5), encoded by ltaE.
- (6R)-5,10-methylenetetrahydrofolate + H2O + glycine <=> L-serine + (6S)-5,6,7,8-tetrahydrofolate in the intracellular. 5,10-Methylenetetrahydrofolate:glycine hydroxymethyltransferase (EC 2.1.2.1), encoded by glyA or gcvT or MetaCyc_GHUD_1317_MONOMER.
- H2O + L-cystathionine dizwitterion <=> homocysteine zwitterion + L-serine in the intracellular. L-serine hydro-lyase (adding homocysteine; L-cystathionine-forming) (EC 4.2.1.22), encoded by CV_RS16745 or MetaCyc_GHUD_3477_MONOMER.
- homocysteine zwitterion + betaine <=> N,N-dimethylglycine zwitterion + L-methionine zwitterion in the intracellular. Trimethylaminoacetate:L-homosysteine S-methyltransferase (EC 2.1.1.5), encoded by metH or metE.
- H2O + O-phospho-L-serine <=> L-serine + phosphate in the intracellular. O-phospho-L-serine phosphohydrolase (EC 3.1.3.2, 3.1.3.26, 3.1.3.3, 3.1.3.8), encoded by serB or MetaCyc_GHUD_3598_MONOMER.
- NH4(+) + pyruvate <=> L-serine in the intracellular. L-serine ammonia-lyase (EC 4.2.1.13, 4.3.1.15, 4.3.1.17, 4.3.1.19), encoded by CV_RS06880 or CV_RS14065 or ilvA or CV_RS16020 or MetaCyc_GHUD_1449_MONOMER or MetaCyc_GHUD_2933_MONOMER.
- H(+) + CMP + 3-sn-phosphatidyl-L-serine <=> a CDP-diacylglycerol + L-serine in the intracellular. CDP-diacylglycerol:L-serine 3-phosphatidyltransferase (EC 2.7.8.8), encoded by pssA or MetaCyc_GHUD_1140_MONOMER.
- H2O + D-glyceraldehyde 3-phosphate + L-tryptophan zwitterion <=> L-serine + (1S,2R)-1-C-(indol-3-yl)glycerol 3-phosphate(2-) in the intracellular. L-serine hydro-lyase [adding 1-C-(indol-3-yl)glycerol 3-phosphate; L-tryptophan and glyceraldehyde-3-phosphate-forming] (EC 4.2.1.20), encoded by trpA or trpB or MetaCyc_GHUD_2820_MONOMER or MetaCyc_GHUD_2821_MONOMER.
- H2O + L-cysteine zwitterion <=> H(+) + L-serine + hydrogen sulfide in the intracellular. L-serine hydro-lyase (adding hydrogen sulfide, L-cysteine-forming) (EC 4.2.1.22, 4.4.1.1), encoded by CV_RS16745.
- L-serine + glyoxylate <=> glycine + 3-hydroxypyruvate in the intracellular. L-Serine:glyoxylate aminotransferase (EC 2.6.1.45), encoded by glyA.
- glycine + acetaldehyde <=> L-threonine zwitterion in the intracellular. L-threonine acetaldehyde-lyase (glycine-forming) (EC 4.1.2.48, 4.1.2.5), encoded by ltaE or MetaCyc_GHUD_4430_MONOMER.
- NH4(+) + 2-oxobutanoate <=> L-threonine zwitterion in the intracellular. L-threonine ammonia-lyase (2-oxobutanoate-forming) (EC 4.3.1.19), encoded by ilvA or CV_RS16020 or MetaCyc_GHUD_3162_MONOMER.
- O-phosphonato-L-homoserine(2-) + H2O <=> L-threonine zwitterion + phosphate in the intracellular. O-phospho-L-homoserine phosphate-lyase (adding water;L-threonine-forming) (EC 4.2.3.1, 4.2.99.2), encoded by thrC or MetaCyc_GHUD_1014_MONOMER.
- H(+) + CoA + L-2-amino-3-oxobutanoate <=> acetyl-CoA(4-) + glycine in the intracellular. Acetyl-CoA:glycine C-acetyltransferase (EC 2.3.1.29, 2.3.1.37), encoded by CV_RS08090 or MetaCyc_GHUD_1699_MONOMER.
- H(+) + glycine + succinyl-CoA(5-) <=> CoA + CO(2) + 5-aminolevulinate in the intracellular. succinyl-CoA:glycine C-succinyltransferase (decarboxylating) (EC 2.3.1.37), encoded by hemA.
- H(+) + NADH(2-) + 3-phospho-hydroxypyruvate <=> 3-phospho-D-glycerate + NAD(+) in the intracellular. 3-Phospho-D-glycerate:NAD+ 2-oxidoreductase (EC 1.1.1.95), encoded by MetaCyc_GHUD_1773_MONOMER.
- 3-phospho-D-glycerate <=> 2-phospho-D-glycerate in the intracellular. 2-Phospho-D-glycerate 2,3-phosphomutase (EC 5.4.2.1, 5.4.2.4), encoded by CV_RS02430 or CV_RS15820 or gpmI or MetaCyc_GHUD_502_MONOMER or MetaCyc_GHUD_3292_MONOMER or MetaCyc_GHUD_3434_MONOMER.
- 2-oxoglutarate + O-phospho-L-serine <=> 3-phospho-hydroxypyruvate + L-glutamate in the intracellular. 3-Phosphoserine:2-oxoglutarate aminotransferase (EC 2.6.1.52), encoded by serC or MetaCyc_GHUD_2356_MONOMER.
- H2O + L-cystathionine dizwitterion <=> NH4(+) + 2-oxobutanoate + L-cysteine zwitterion in the intracellular. L-cystathionine cysteine-lyase (deaminating; 2-oxobutanoate-forming) (EC 4.4.1.1), encoded by CV_RS16740 or CV_RS20015 or MetaCyc_GHUD_3477_MONOMER.
- NH4(+) + pyruvate <=> D-serine zwitterion in the intracellular. D-serine ammonia-lyase (EC 4.3.1.18), encoded by dsdA or MetaCyc_GHUD_2707_MONOMER.
- NH4(+) + hydrogen peroxide + methylglyoxal <=> ammonioacetone + H2O + dioxygen in the intracellular. aminoacetone:oxygen oxidoreductase(deaminating) (EC 1.4.3.21, 1.4.3.4), no gene assigned.
- ATP + L-aspartate(1-) <=> 4-phosphonato-L-aspartic acid(2-) + ADP in the intracellular. ATP:L-aspartate 4-phosphotransferase (EC 2.7.2.4), encoded by CV_RS04980 or MetaCyc_GHUD_1035_MONOMER.

Genes: CV_RS02430, CV_RS15820, gpmI, MetaCyc_GHUD_502_MONOMER, MetaCyc_GHUD_3292_MONOMER, MetaCyc_GHUD_3434_MONOMER, CV_RS13700, CV_RS13730, MetaCyc_GHUD_2863_MONOMER, CV_RS18750, CV_RS08455, CV_RS18110, MetaCyc_GHUD_3885_MONOMER, CV_RS16745, MetaCyc_GHUD_3477_MONOMER, CV_RS16740, CV_RS20015, ltaE, CV_RS04980, MetaCyc_GHUD_1035_MONOMER, serC, MetaCyc_GHUD_2356_MONOMER, serB, MetaCyc_GHUD_3598_MONOMER, glyA, gcvT, MetaCyc_GHUD_1317_MONOMER, ilvA, CV_RS16020, MetaCyc_GHUD_3162_MONOMER, MetaCyc_GHUD_4430_MONOMER, thrC, MetaCyc_GHUD_1014_MONOMER, tdh, MetaCyc_GHUD_1700_MONOMER, CV_RS08090, MetaCyc_GHUD_1699_MONOMER, CV_RS13565, asd, MetaCyc_GHUD_2826_MONOMER, MetaCyc_GHUD_2827_MONOMER, CV_RS06880, CV_RS14065, MetaCyc_GHUD_1449_MONOMER, MetaCyc_GHUD_2933_MONOMER, CV_RS03795, MetaCyc_GHUD_788_MONOMER, gcvP, hemA, CV_RS04865, MetaCyc_GHUD_1013_MONOMER, dsdA, MetaCyc_GHUD_2707_MONOMER, MetaCyc_GHUD_3755_MONOMER, lpdA, CV_RS09945, pssA, MetaCyc_GHUD_1140_MONOMER, trpA, trpB, MetaCyc_GHUD_2820_MONOMER, MetaCyc_GHUD_2821_MONOMER, metH, metE, MetaCyc_GHUD_1773_MONOMER